Hyphomicrobium-nitrativorans (paromita98/RECONSTRUCTION-OF-GENOME-SCALE-METABOLIC-MODEL): L-threonine degradation V
Organism: Hyphomicrobium nitrativorans
5 reactions and 1 gene.

1. L-serine ammonia-lyase (rxn00165_c0), EC 4.3.1.17, 4.2.1.13
   L-Serine => Pyruvate + NH3  (cytosol)

2. L-threonine ammonia-lyase (2-oxobutanoate-forming) (rxn00737_c0), EC 4.3.1.19, 4.2.1.16
   L-Threonine => NH3 + 2-Oxobutyrate  (cytosol)

3. 3-methyl-2-oxobutanoate:NAD+ oxidoreductase (CoA-mehtylpropanoylating) (rxn00899_c0), EC 1.2.1.25
   NAD + CoA + 3-Methyl-2-oxobutanoate => CO2 + NADH + Isobutyryl-CoA  (cytosol)
   Genes: NC_022997_1_305514_306509

4. 4-methyl-2-oxopentanoate:NAD+ oxidoreductase (CoA-mehtylpropanoylating) (rxn01207_c0), EC 1.2.1.25
   NAD + CoA + 4MOP => CO2 + NADH + Isovaleryl-CoA  (cytosol)
   Genes: NC_022997_1_305514_306509

5. (S)-3-methyl-2-oxopentanoate:NAD+ 2-oxidoreductase (CoA-methylbutanoylating) (rxn02269_c0), EC 1.2.1.25
   NAD + CoA + 3MOP => CO2 + NADH + 2-Methylbutyryl-CoA  (cytosol)
   Genes: NC_022997_1_305514_306509